Streptomycin biosynthesis in Lactiplantibacillus plantarum
Subsystem of Lactobacillus plantarum strain RI-146 (Tjmoutinho/Lactobacillus), a genome-scale metabolic model of Lactiplantibacillus plantarum. It holds 3 reactions and 4 genes.
The model file names no subsystems; reactions are grouped by the subsystem or pathway that their identifiers have in BiGG, VMH, KEGG or MetaCyc, so a group may be only a fragment of its pathway.

- H2O + Inositol 3-phosphate → Phosphate + L-Inositol in the cytosol. 1D-myo-Inositol 3-phosphate phosphohydrolase (EC 3.1.3.25), encoded by 1590_._378_._peg_._2484.
- ATP + Streptomycin ⇌ ADP + Streptomycin 6-phosphate in the cytosol. ATP:streptomycin 6-phosphotransferase (EC 2.7.1.72), encoded by 1590_._378_._peg_._2393 or 1590_._378_._peg_._333.
- ATP + D-Glucose ⇌ ADP + H+ + D-glucose-6-phosphate in the cytosol. ATP:D-glucose 6-phosphotransferase (EC 2.7.1.1, 2.7.1.2), encoded by 1590_._378_._peg_._608.

Genes: 1590_._378_._peg_._2484, 1590_._378_._peg_._2393, 1590_._378_._peg_._333, 1590_._378_._peg_._608